Chondroitin sulfate degradation in Homo sapiens
Subsystem of Context-specific HBEC model from Recon3D via FASTCORE (MSBIDynamics/HMPV-Host-VBOF), a genome-scale metabolic model of Homo sapiens. It holds 44 reactions and 10 genes.

1. Chondroitin Sulfate A Proteoglycan Protease, Lysosomal (Endosome)
   Water + Chondroitin Sulfate A (GalNac4S-Glca) Proteoglycan → Protein-Linked Serine Residue (Glycosaminoglycan Attachment Site) + Chondroitin Sulfate A (GalNac4S-Glca), Free Chain  (lysosome)
   Evidence: PMID 8993162
   Note: Note that this reaction occurs in the endosome during endocytosis, but has been compartmentalized as lysosomal. NCD

2. Beta-N-Acetylhexosaminidase A, Lysosomal, EC 3.2.1.52
   2 Water + Chondroitin Sulfate A (GalNac4S-Glca), Free Chain → Proton + N-Acetyl-D-Galactosamine + Sulfate + Chondroitin Sulfate A (GalNac4S-Glca), Degradation Product 2  (lysosome)
   Genes: HEXA or (HEXA and HEXB)
   Evidence: PMID 10336991, 11707436, 12706724, 8993162
   Note: Note that this reaction is specific to beta-N-acetylhexosaminidase A and cannot be catalyzed by beta-N-acetylhexosaminidase B (or presumably beta-N-acetylhexosaminidase S). This is also a lumped reaction, representing the cleavage of GalNAc4S or GalNAc6S and N-acetylgalactosamine 4-sulfatase or 6-sulfatase. NCD

3. Beta-Glucuronidase, Lysosomal, EC 3.2.1.31
   Water + Chondroitin Sulfate A (GalNac4S-Glca), Degradation Product 2 → D-Glucuronate + Chondroitin Sulfate A (GalNac4S-Glca), Degradation Product 3  (lysosome)
   Genes: GUSB
   Evidence: PMID 3468507, 3924735, 3987656

4. N-Acetylgalactosamine-4-Sulfatase, Lysosomal, EC 3.1.6.12
   Water + Chondroitin Sulfate A (GalNac4S-Glca), Degradation Product 3 ⇌ Proton + Sulfate + Chondroitin Sulfate A (GalNac4S-Glca), Degradation Product 4  (lysosome)
   Genes: ARSB or ARSB
   Evidence: PMID 1968043, 2303452

5. Beta-N-Acetylhexosaminidase, Lysosomal, EC 3.2.1.52
   Water + Chondroitin Sulfate A (GalNac4S-Glca), Degradation Product 4 → N-Acetyl-D-Galactosamine + Chondroitin Sulfate A (GalNac4S-Glca), Degradation Product 5  (lysosome)
   Genes: (HEXA and HEXB) or HEXA or HEXB
   Evidence: PMID 10336991, 11707436, 12706724, 8993162

6. Degradation of Proteoglycan Linkage Region, Lysosomal
   4 Water + Chondroitin Sulfate A (GalNac4S-Glca), Degradation Product 5 → Proton + Sulfate + 2 D-Galactose + D-Glucuronate + Aldehydo-D-Xylose  (lysosome)
   Evidence: PMID 8993162

7. N-Acetylgalactosamine-4-Sulfatase, Lysosomal, EC 3.1.6.12
   Water + Chondroitin Sulfate A (GalNac4S-Glca), Free Chain ⇌ Proton + Sulfate + Chondroitin Sulfate A (GalNac4S-Glca), Degradation Product 1  (lysosome)
   Genes: ARSB or ARSB
   Evidence: PMID 1968043, 2303452

8. Beta-N-Acetylhexosaminidase, Lysosomal, EC 3.2.1.52
   Water + Chondroitin Sulfate A (GalNac4S-Glca), Degradation Product 1 → N-Acetyl-D-Galactosamine + Chondroitin Sulfate A (GalNac4S-Glca), Degradation Product 2  (lysosome)
   Genes: (HEXA and HEXB) or HEXA or HEXB
   Evidence: PMID 10336991, 11707436, 12706724, 8993162

9. N-Acetylgalactosamine-4-Sulfatase, Lysosomal, EC 3.1.6.12
   Water + Chondroitin Sulfate B / Dermatan Sulfate (Idoa2S-GalNac4S), Free Chain ⇌ Proton + Sulfate + Chondroitin Sulfate B / Dermatan Sulfate (Idoa2S-GalNac4S), Degradation Product 1  (lysosome)
   Genes: ARSB or ARSB
   Evidence: PMID 1968043, 2303452

10. Beta-N-Acetylhexosaminidase, Lysosomal, EC 3.2.1.52
   Water + Chondroitin Sulfate B / Dermatan Sulfate (Idoa2S-GalNac4S), Degradation Product 1 → N-Acetyl-D-Galactosamine + Chondroitin Sulfate B / Dermatan Sulfate (Idoa2S-GalNac4S), Degradation Product 2  (lysosome)
   Genes: HEXA or (HEXA and HEXB)
   Evidence: PMID 10336991, 11707436, 12706724, 8993162

11. Iduronate-2-Sulfatase, Lysosomal, EC 3.1.6.13
   Water + Chondroitin Sulfate B / Dermatan Sulfate (Idoa2S-GalNac4S), Degradation Product 2 → Proton + Sulfate + Chondroitin Sulfate B / Dermatan Sulfate (Idoa2S-GalNac4S), Degradation Product 3  (lysosome)
   Genes: IDS or IDS
   Evidence: PMID 2122463, 8244397, 8530090, 8993162

12. Alpha-L-Iduronidase, Lysosomal, EC 3.2.1.76
   Water + Chondroitin Sulfate B / Dermatan Sulfate (Idoa2S-GalNac4S), Degradation Product 3 → Chondroitin Sulfate A (GalNac4S-Glca), Degradation Product 3 + L-Iduronate  (lysosome)
   Genes: IDUA
   Evidence: PMID 1946389, 2470345

13. N-Acetylgalactosamine-4-Sulfatase, Lysosomal, EC 3.1.6.12
   Water + Chondroitin Sulfate E (GalNac4,6Dis-Glca), Free Chain ⇌ Proton + Sulfate + Chondroitin Sulfate E (GalNac4,6Dis-Glca), Degradation Product 1  (lysosome)
   Genes: ARSB or ARSB
   Evidence: PMID 1968043, 2303452

14. N-Acetylgalactosamine-6-Sulfatase, Lysosomal, EC 3.1.6.4
   Water + Chondroitin Sulfate E (GalNac4,6Dis-Glca), Degradation Product 1 ⇌ Proton + Sulfate + Chondroitin Sulfate E (GalNac4,6Dis-Glca), Degradation Product 2  (lysosome)
   Genes: CTSA and GLB1 and GALNS and NEU1
   Evidence: PMID 11550799, 1755850, 1794986, 1953646, 2111707, 3143362, 39554, 7213753, 7575473, 8985184, 9020182, 9054950

15. Beta-N-Acetylhexosaminidase, Lysosomal, EC 3.2.1.52
   Water + Chondroitin Sulfate E (GalNac4,6Dis-Glca), Degradation Product 2 → N-Acetyl-D-Galactosamine + Chondroitin Sulfate E (GalNac4,6Dis-Glca), Degradation Product 3  (lysosome)
   Genes: (HEXA and HEXB) or HEXA or HEXB
   Evidence: PMID 10336991, 11707436, 12706724, 8993162

16. Beta-Glucuronidase, Lysosomal, EC 3.2.1.31
   Water + Chondroitin Sulfate E (GalNac4,6Dis-Glca), Degradation Product 3 → D-Glucuronate + Chondroitin Sulfate E (GalNac4,6Dis-Glca), Degradation Product 4  (lysosome)
   Genes: GUSB
   Evidence: PMID 3468507, 3924735, 3987656

17. Beta-N-Acetylhexosaminidase A, Lysosomal
   3 Water + Chondroitin Sulfate E (GalNac4,6Dis-Glca), Degradation Product 4 → 2 Proton + N-Acetyl-D-Galactosamine + 2 Sulfate + Chondroitin Sulfate E (GalNac4,6Dis-Glca), Degradation Product 7  (lysosome)
   Genes: HEXA or (HEXA and HEXB)
   Evidence: PMID 10336991, 11707436, 12706724, 8993162
   Note: Note that this reaction is specific to beta-N-acetylhexosaminidase A and cannot be catalyzed by beta-N-acetylhexosaminidase B (or presumably beta-N-acetylhexosaminidase S). This is also a lumped reaction, representing the cleavage of GalNAc4S or GalNAc6S and N-acetylgalactosamine 4-sulfatase or 6-sulfatase. NCD

18. Degradation of Proteoglycan Linkage Region, Lysosomal, EC 2.6.1.6
   5 Water + Chondroitin Sulfate E (GalNac4,6Dis-Glca), Degradation Product 7 → 2 Proton + 2 Sulfate + 2 D-Galactose + D-Glucuronate + Aldehydo-D-Xylose  (lysosome)
   Evidence: PMID 8993162

19. N-Acetylgalactosamine-4-Sulfatase, Lysosomal, EC 3.1.6.12
   Water + Chondroitin Sulfate E (GalNac4,6Dis-Glca), Degradation Product 4 ⇌ Proton + Sulfate + Chondroitin Sulfate E (GalNac4,6Dis-Glca), Degradation Product 5  (lysosome)
   Genes: ARSB or ARSB
   Evidence: PMID 1968043, 2303452

20. N-Acetylgalactosamine-6-Sulfatase, Lysosomal, EC 3.1.6.4
   Water + Chondroitin Sulfate E (GalNac4,6Dis-Glca), Degradation Product 5 ⇌ Proton + Sulfate + Chondroitin Sulfate E (GalNac4,6Dis-Glca), Degradation Product 6  (lysosome)
   Genes: CTSA and GLB1 and GALNS and NEU1
   Evidence: PMID 11550799, 1755850, 1794986, 1953646, 2111707, 3143362, 39554, 7213753, 7575473, 8985184, 9020182, 9054950

21. Beta-N-Acetylhexosaminidase, Lysosomal, EC 3.2.1.52
   Water + Chondroitin Sulfate E (GalNac4,6Dis-Glca), Degradation Product 6 → N-Acetyl-D-Galactosamine + Chondroitin Sulfate E (GalNac4,6Dis-Glca), Degradation Product 7  (lysosome)
   Genes: (HEXA and HEXB) or HEXA or HEXB
   Evidence: PMID 10336991, 11707436, 12706724, 8993162

22. N-Acetylgalactosamine-6-Sulfatase, Lysosomal, EC 3.1.6.4
   Water + Chondroitin Sulfate C (GalNac6S-Glca), Free Chain ⇌ Proton + Sulfate + Chondroitin Sulfate C (GalNac6S-Glca), Degradation Product 1  (lysosome)
   Genes: CTSA and GLB1 and GALNS and NEU1
   Evidence: PMID 11550799, 1755850, 1794986, 1953646, 2111707, 3143362, 39554, 7213753, 7575473, 8985184, 9020182, 9054950

23. Beta-N-Acetylhexosaminidase, Lysosomal, EC 3.2.1.52
   Water + Chondroitin Sulfate C (GalNac6S-Glca), Degradation Product 1 → N-Acetyl-D-Galactosamine + Chondroitin Sulfate C (GalNac6S-Glca), Degradation Product 2  (lysosome)
   Genes: HEXA or (HEXA and HEXB)
   Evidence: PMID 10336991, 11707436, 12706724, 8993162

24. Beta-Glucuronidase, Lysosomal, EC 3.2.1.31
   Water + Chondroitin Sulfate C (GalNac6S-Glca), Degradation Product 2 → D-Glucuronate + Chondroitin Sulfate C (GalNac6S-Glca), Degradation Product 3  (lysosome)
   Genes: GUSB
   Evidence: PMID 3468507, 3924735, 3987656

25. Beta-N-Acetylhexosaminidase A, Lysosomal
   2 Water + Chondroitin Sulfate C (GalNac6S-Glca), Degradation Product 3 → Proton + N-Acetyl-D-Galactosamine + Sulfate + Chondroitin Sulfate C (GalNac6S-Glca), Degradation Product 5  (lysosome)
   Genes: HEXA or (HEXA and HEXB)
   Evidence: PMID 10336991, 11707436, 12706724, 8993162
   Note: Note that this reaction is specific to beta-N-acetylhexosaminidase A and cannot be catalyzed by beta-N-acetylhexosaminidase B (or presumably beta-N-acetylhexosaminidase S). This is also a lumped reaction, representing the cleavage of GalNAc4S or GalNAc6S and N-acetylgalactosamine 4-sulfatase or 6-sulfatase. NCD

26. Degradation of Proteoglycan Linkage Region, Lysosomal, EC 2.6.1.6
   4 Water + Chondroitin Sulfate C (GalNac6S-Glca), Degradation Product 5 → Proton + Sulfate + 2 D-Galactose + D-Glucuronate + Aldehydo-D-Xylose  (lysosome)
   Evidence: PMID 8993162

27. N-Acetylgalactosamine-6-Sulfatase, Lysosomal, EC 3.1.6.4
   Water + Chondroitin Sulfate C (GalNac6S-Glca), Degradation Product 3 ⇌ Proton + Sulfate + Chondroitin Sulfate C (GalNac6S-Glca), Degradation Product 4  (lysosome)
   Genes: CTSA and GLB1 and GALNS and NEU1
   Evidence: PMID 11550799, 1755850, 1794986, 1953646, 2111707, 3143362, 39554, 7213753, 7575473, 8985184, 9020182, 9054950

28. Beta-N-Acetylhexosaminidase, Lysosomal, EC 3.2.1.52
   Water + Chondroitin Sulfate C (GalNac6S-Glca), Degradation Product 4 → N-Acetyl-D-Galactosamine + Chondroitin Sulfate C (GalNac6S-Glca), Degradation Product 5  (lysosome)
   Genes: HEXA or (HEXA and HEXB)
   Evidence: PMID 10336991, 11707436, 12706724, 8993162

29. N-Acetylgalactosamine-6-Sulfatase, Lysosomal, EC 3.1.6.4
   Water + Chondroitin Sulfate D (GlcNac6S-Glca2S), Free Chain ⇌ Proton + Sulfate + Chondroitin Sulfate D (GlcNac6S-Glca2S), Degradation Product 1  (lysosome)
   Genes: CTSA and GLB1 and GALNS and NEU1
   Evidence: PMID 11550799, 1755850, 1794986, 1953646, 2111707, 3143362, 39554, 7213753, 7575473, 8985184, 9020182, 9054950

30. Beta-N-Acetylhexosaminidase, Lysosomal, EC 3.2.1.52
   Water + Chondroitin Sulfate D (GlcNac6S-Glca2S), Degradation Product 1 → N-Acetyl-D-Galactosamine + Chondroitin Sulfate D (GlcNac6S-Glca2S), Degradation Product 2  (lysosome)
   Genes: (HEXA and HEXB) or HEXA or HEXB
   Evidence: PMID 10336991, 11707436, 12706724, 8993162

31. Glucuronate-2-Sulfatase, Lysosomal, EC 3.1.6.18
   Water + Chondroitin Sulfate D (GlcNac6S-Glca2S), Degradation Product 2 → Proton + Sulfate + Chondroitin Sulfate D (GlcNac6S-Glca2S), Degradation Product 3  (lysosome)
   Evidence: PMID 2497731, 4019466, 8993162

32. Beta-Glucuronidase, Lysosomal, EC 3.2.1.31
   Water + Chondroitin Sulfate D (GlcNac6S-Glca2S), Degradation Product 3 → D-Glucuronate + Chondroitin Sulfate D (GlcNac6S-Glca2S), Degradation Product 4  (lysosome)
   Genes: GUSB
   Evidence: PMID 3468507, 3924735, 3987656

33. Beta-N-Acetylhexosaminidase A, Lysosomal
   2 Water + Chondroitin Sulfate D (GlcNac6S-Glca2S), Degradation Product 4 → Proton + N-Acetyl-D-Galactosamine + Sulfate + Chondroitin Sulfate D (GlcNac6S-Glca2S), Degradation Product 6  (lysosome)
   Genes: HEXA or (HEXA and HEXB)
   Evidence: PMID 10336991, 11707436, 12706724, 8993162
   Note: Note that this reaction is specific to beta-N-acetylhexosaminidase A and cannot be catalyzed by beta-N-acetylhexosaminidase B (or presumably beta-N-acetylhexosaminidase S). This is also a lumped reaction, representing the cleavage of GalNAc4S or GalNAc6S and N-acetylgalactosamine 4-sulfatase or 6-sulfatase. NCD

34. Glucuronate-2-Sulfatase, Lysosomal, EC 3.1.6.18
   Water + Chondroitin Sulfate D (GlcNac6S-Glca2S), Degradation Product 6 → Proton + Sulfate + Chondroitin Sulfate C (GalNac6S-Glca), Degradation Product 5  (lysosome)
   Evidence: PMID 2497731, 4019466, 8993162

35. N-Acetylgalactosamine-6-Sulfatase, Lysosomal, EC 3.1.6.4
   Water + Chondroitin Sulfate D (GlcNac6S-Glca2S), Degradation Product 4 ⇌ Proton + Sulfate + Chondroitin Sulfate D (GlcNac6S-Glca2S), Degradation Product 5  (lysosome)
   Genes: CTSA and GLB1 and GALNS and NEU1
   Evidence: PMID 11550799, 1755850, 1794986, 1953646, 2111707, 3143362, 39554, 7213753, 7575473, 8985184, 9020182, 9054950

36. Beta-N-Acetylhexosaminidase, Lysosomal, EC 3.2.1.52
   Water + Chondroitin Sulfate D (GlcNac6S-Glca2S), Degradation Product 5 → N-Acetyl-D-Galactosamine + Chondroitin Sulfate D (GlcNac6S-Glca2S), Degradation Product 6  (lysosome)
   Genes: (HEXA and HEXB) or HEXA or HEXB
   Evidence: PMID 10336991, 11707436, 12706724, 8993162

37. Chondroitin Sulfate B Proteoglycan Protease, Lysosomal (Endosome)
   Water + Chondroitin Sulfate B / Dermatan Sulfate (Idoa2S-GalNac4S) Proteoglycan → Protein-Linked Serine Residue (Glycosaminoglycan Attachment Site) + Chondroitin Sulfate B / Dermatan Sulfate (Idoa2S-GalNac4S), Free Chain  (lysosome)
   Evidence: PMID 8993162
   Note: Note that this reaction occurs in the endosome during endocytosis, but has been compartmentalized as lysosomal. NCD

38. Beta-N-Acetylhexosaminidase A, Lysosomal
   2 Water + Chondroitin Sulfate B / Dermatan Sulfate (Idoa2S-GalNac4S), Free Chain → Proton + N-Acetyl-D-Galactosamine + Sulfate + Chondroitin Sulfate B / Dermatan Sulfate (Idoa2S-GalNac4S), Degradation Product 2  (lysosome)
   Genes: HEXA or (HEXA and HEXB)
   Evidence: PMID 10336991, 11707436, 12706724, 8993162
   Note: Note that this reaction is specific to beta-N-acetylhexosaminidase A and cannot be catalyzed by beta-N-acetylhexosaminidase B (or presumably beta-N-acetylhexosaminidase S). This is also a lumped reaction, representing the cleavage of GalNAc4S or GalNAc6S and N-acetylgalactosamine 4-sulfatase or 6-sulfatase. NCD

39. Chondroitin Sulfate C Proteoglycan Protease, Lysosomal (Endosome)
   Water + Chondroitin Sulfate C (GalNac6S-Glca) Proteoglycan → Protein-Linked Serine Residue (Glycosaminoglycan Attachment Site) + Chondroitin Sulfate C (GalNac6S-Glca), Free Chain  (lysosome)
   Evidence: PMID 8993162
   Note: Note that this reaction occurs in the endosome during endocytosis, but has been compartmentalized as lysosomal. NCD

40. Beta-N-Acetylhexosaminidase A, Lysosomal
   2 Water + Chondroitin Sulfate C (GalNac6S-Glca), Free Chain → Proton + N-Acetyl-D-Galactosamine + Sulfate + Chondroitin Sulfate C (GalNac6S-Glca), Degradation Product 2  (lysosome)
   Genes: HEXA or (HEXA and HEXB)
   Evidence: PMID 10336991, 11707436, 12706724, 8993162
   Note: Note that this reaction is specific to beta-N-acetylhexosaminidase A and cannot be catalyzed by beta-N-acetylhexosaminidase B (or presumably beta-N-acetylhexosaminidase S). This is also a lumped reaction, representing the cleavage of GalNAc4S or GalNAc6S and N-acetylgalactosamine 4-sulfatase or 6-sulfatase. NCD

41. Chondroitin Sulfate D Proteoglycan Protease, Lysosomal (Endosome)
   Water + Chondroitin Sulfate D (GlcNac6S-Glca2S) Proteoglycan → Protein-Linked Serine Residue (Glycosaminoglycan Attachment Site) + Chondroitin Sulfate D (GlcNac6S-Glca2S), Free Chain  (lysosome)
   Evidence: PMID 8993162
   Note: Note that this reaction occurs in the endosome during endocytosis, but has been compartmentalized as lysosomal. NCD

42. Beta-N-Acetylhexosaminidase A, Lysosomal
   2 Water + Chondroitin Sulfate D (GlcNac6S-Glca2S), Free Chain → Proton + N-Acetyl-D-Galactosamine + Sulfate + Chondroitin Sulfate D (GlcNac6S-Glca2S), Degradation Product 2  (lysosome)
   Genes: HEXA or (HEXA and HEXB)
   Evidence: PMID 10336991, 11707436, 12706724, 8993162
   Note: Note that this reaction is specific to beta-N-acetylhexosaminidase A and cannot be catalyzed by beta-N-acetylhexosaminidase B (or presumably beta-N-acetylhexosaminidase S). This is also a lumped reaction, representing the cleavage of GalNAc4S or GalNAc6S and N-acetylgalactosamine 4-sulfatase or 6-sulfatase. NCD

43. Chondroitin Sulfate E Proteoglycan Protease, Lysosomal (Endosome)
   Water + Chondroitin Sulfate E (GalNac4,6Dis-Glca) Proteoglycan → Protein-Linked Serine Residue (Glycosaminoglycan Attachment Site) + Chondroitin Sulfate E (GalNac4,6Dis-Glca), Free Chain  (lysosome)
   Evidence: PMID 8993162
   Note: Note that this reaction occurs in the endosome during endocytosis, but has been compartmentalized as lysosomal. NCD

44. Beta-N-Acetylhexosaminidase A, Lysosomal
   3 Water + Chondroitin Sulfate E (GalNac4,6Dis-Glca), Free Chain → 2 Proton + N-Acetyl-D-Galactosamine + 2 Sulfate + Chondroitin Sulfate E (GalNac4,6Dis-Glca), Degradation Product 3  (lysosome)
   Genes: HEXA or (HEXA and HEXB)
   Evidence: PMID 10336991, 11707436, 12706724, 8993162
   Note: Note that this reaction is specific to beta-N-acetylhexosaminidase A and cannot be catalyzed by beta-N-acetylhexosaminidase B (or presumably beta-N-acetylhexosaminidase S). This is also a lumped reaction, representing the cleavage of GalNAc4S or GalNAc6S and N-acetylgalactosamine 4-sulfatase or 6-sulfatase. NCD